Path2Models BMID000000140387: Carbon fixation in photosynthetic organisms
Organism: Sideroxydans lithotrophicus (strain ES-1)
23 reactions and 40 genes.
The model assigns no subsystems; reactions are grouped by the KEGG pathway of their KEGG reaction, so a group may be only a fragment of its pathway. Arrows are two-way because the pipeline did not curate directions.

reaction | equation | compartment | EC | gene rule | PMID
MNXR2184_i: D-fructose-1,6-bisphosphate D-glyceraldehyde-3-phosphate-lyase (glycerone-phosphate-forming) | D-fructofuranose 1,6-bisphosphate(4-) <=> D-glyceraldehyde 3-phosphate + glycerone phosphate | intracellular | 4.1.2.13 | Slit_0018 or Slit_0992 or Slit_1450 or MetaCyc_GH9F_18_MONOMER or MetaCyc_GH9F_1471_MONOMER | -
MNXR2549_i: D-glyceraldehyde-3-phosphate:NAD+ oxidoreductase (phosphorylating) | H(+) + NADH(2-) + 3-phosphonato-D-glyceroyl phosphate(4-) <=> D-glyceraldehyde 3-phosphate + NAD(+) + phosphate | intracellular | 1.2.1.12, 1.2.1.13, 1.2.1.59 | Slit_0015 or MetaCyc_GH9F_15_MONOMER | -
MNXR5115_i: D-glyceraldehyde-3-phosphate aldose-ketose-isomerase | glycerone phosphate <=> D-glyceraldehyde 3-phosphate | intracellular | 5.3.1.1 | Slit_1068 or MetaCyc_GH9F_1085_MONOMER | -
MNXR56324_i: Sedoheptulose-7-phosphate:D-glyceraldehyde-3-phosphate glycolaldehyde transferase | sedoheptulose 7-phosphate(2-) + D-glyceraldehyde 3-phosphate <=> D-xylulose 5-phosphate(2-) + D-ribose 5-phosphate | intracellular | 2.2.1.1 | Slit_0014 or MetaCyc_GH9F_14_MONOMER | -
MNXR55894_i: D-ribose-5-phosphate aldose-ketose-isomerase | D-ribulose 5-phosphate(2-) <=> D-ribose 5-phosphate | intracellular | 5.3.1.20, 5.3.1.6 | Slit_2733 or MetaCyc_GH9F_2786_MONOMER | -
MNXR4653_i: D-Ribulose-5-phosphate 3-epimerase | D-xylulose 5-phosphate(2-) <=> D-ribulose 5-phosphate(2-) | intracellular | 5.1.3.1 | Slit_0280 or MetaCyc_GH9F_282_MONOMER | -
MNXR8268_i: ATP:D-ribulose-5-phosphate 1-phosphotransferase | H(+) + D-ribulose 1,5-bisphosphate(4-) + ADP <=> D-ribulose 5-phosphate(2-) + ATP | intracellular | 2.7.1.19 | Slit_2846 or MetaCyc_GH9F_2900_MONOMER | -
MNXR35646_i: D-Fructose 6-phosphate:D-glyceraldehyde-3-phosphate glycolaldehyde transferase | D-xylulose 5-phosphate(2-) + D-erythrose 4-phosphate(2-) <=> D-glyceraldehyde 3-phosphate + beta-D-fructofuranose 6-phosphate(2-) | intracellular | 2.2.1.1 | Slit_0014 or MetaCyc_GH9F_14_MONOMER | -
MNXR2550_i: D-glyceraldehyde-3-phosphate:NADP+ oxidoreductase (phosphorylating) | H(+) + 3-phosphonato-D-glyceroyl phosphate(4-) + NADPH <=> NADP(+) + D-glyceraldehyde 3-phosphate + phosphate | intracellular | 1.2.1.13, 1.2.1.59 | Slit_0015 or MetaCyc_GH9F_15_MONOMER | -
MNXR3471_i: (S)-Malate:NADP+ oxidoreductase(oxaloacetate-decarboxylating) | CO(2) + pyruvate + NADPH <=> NADP(+) + (S)-malate | intracellular | 1.1.1.38, 1.1.1.39, 1.1.1.40, 4.1.1.3 | Slit_0450 or MetaCyc_GH9F_1881_MONOMER | -
MNXR3464_i: (S)-malate:NAD+ oxidoreductase | H(+) + NADH(2-) + oxaloacetate <=> NAD(+) + (S)-malate | intracellular | 1.1.1.299, 1.1.1.37, 1.1.1.38 | Slit_1842 or MetaCyc_GH9F_455_MONOMER | -
MNXR3470_i: (S)-malate:NAD+ oxidoreductase (decarboxylating) | NAD(+) + (S)-malate <=> NADH(2-) + CO(2) + pyruvate | intracellular | 1.1.1.38, 1.1.1.39, 1.1.1.40, 4.1.1.3 | Slit_0450 or MetaCyc_GH9F_1881_MONOMER | -
MNXR4381_i: phosphate:oxaloacetate carboxy-lyase (adding phosphate;phosphoenolpyruvate-forming) | H(+) + oxaloacetate + phosphate <=> CO(2) + H2O + phosphoenolpyruvate | intracellular | 4.1.1.31 | Slit_0266 | -
MNXR4589_i: 3-phospho-D-glycerate carboxy-lyase (dimerizing; D-ribulose-1,5-bisphosphate-forming) | 2 H(+) + 2 3-phospho-D-glycerate <=> D-ribulose 1,5-bisphosphate(4-) + CO(2) + H2O | intracellular | 4.1.1.39 | Slit_0022 or Slit_0985 or Slit_0986 or MetaCyc_GH9F_22_MONOMER or MetaCyc_GH9F_1002_MONOMER or MetaCyc_GH9F_1003_MONOMER | -
MNXR4383_i: ATP:oxaloacetate carboxy-lyase (transphosphorylating;phosphoenolpyruvate-forming) | CO(2) + ADP + phosphoenolpyruvate <=> ATP + oxaloacetate | intracellular | 4.1.1.49 | Slit_0266 | -
MNXR32641_i: L-Aspartate:2-oxoglutarate aminotransferase | oxaloacetate + L-glutamate <=> 2-oxoglutarate + L-aspartate(1-) | intracellular | 2.6.1.1 | Slit_1787 or Slit_2219 or MetaCyc_GH9F_1822_MONOMER | -
MNXR32635_i: L-Alanine:2-oxoglutarate aminotransferase | pyruvate + L-glutamate <=> 2-oxoglutarate + L-alanine zwitterion | intracellular | 2.6.1.2 | Slit_2219 or Slit_0824 or Slit_2149 or Slit_1787 | -
MNXR3468_i: (S)-malate:NADP+ oxidoreductase | H(+) + oxaloacetate + NADPH <=> NADP(+) + (S)-malate | intracellular | 1.1.1.299, 1.1.1.82 | Slit_1842 or MetaCyc_GH9F_1881_MONOMER | -
MNXR4389_i: ATP:pyruvate,phosphate phosphotransferase | pyruvate + ATP + phosphate <=> H(+) + diphosphate(3-) + AMP + phosphoenolpyruvate | intracellular | 2.7.9.1 | Slit_0924 or MetaCyc_GH9F_940_MONOMER | -
MNXR39683_i: D-Fructose-1,6-bisphosphate 1-phosphohydrolase | H2O + D-fructofuranose 1,6-bisphosphate(4-) <=> beta-D-fructofuranose 6-phosphate(2-) + phosphate | intracellular | 3.1.3.11 | Slit_0025 or Slit_1358 or MetaCyc_GH9F_25_MONOMER | -
MNXR2186_i: Sedoheptulose 1,7-bisphosphate D-glyceraldehyde-3-phosphate-lyase | D-erythrose 4-phosphate(2-) + glycerone phosphate <=> sedoheptulose 1,7-bisphosphate(4-) | intracellular | 4.1.2.-, 4.1.2.13 | Slit_0018 or Slit_0992 or Slit_1450 or MetaCyc_GH9F_18_MONOMER | -
MNXR6398_i: Sedoheptulose 1,7-bisphosphate 1-phosphohydrolase | sedoheptulose 7-phosphate(2-) + phosphate <=> sedoheptulose 1,7-bisphosphate(4-) + H2O | intracellular | 3.1.3.11, 3.1.3.37 | MetaCyc_GH9F_25_MONOMER | -
MNXR4189_i: ATP:3-phospho-D-glycerate 1-phosphotransferase | 3-phosphonato-D-glyceroyl phosphate(4-) + ADP <=> 3-phospho-D-glycerate + ATP | intracellular | 2.7.2.3 | Slit_0016 or MetaCyc_GH9F_16_MONOMER | -